EMBL GEMs Corynebacterium jeikeium K411: Arginine and proline metabolism
Organism: Corynebacterium jeikeium K411
25 reactions and 17 genes.
The model file names no subsystems; reactions are grouped by the subsystem or pathway that their identifiers have in BiGG, VMH, KEGG or MetaCyc, so a group may be only a fragment of its pathway.

reaction | equation | compartment | EC | gene rule | PMID
4-aminobutyrate transaminase | 4-Aminobutanoate + 2-Oxoglutarate → L-Glutamate + Succinic semialdehyde | cytosol | 2.6.1.19 | WP_005296390.1 | -
N-acetylglutamate synthase | Acetyl-CoA + L-Glutamate → N-Acetyl-L-glutamate + CoA + H+ | cytosol | 2.3.1.1 | WP_011273443.1 | -
Acetylglutamate kinase | N-Acetyl-L-glutamate + ATP → N-Acetyl-L-glutamyl 5-phosphate + ADP | cytosol | 2.7.2.8 | WP_011273444.1 | -
N-acetyl-g-glutamyl-phosphate reductase | N-Acetyl-L-glutamate 5-semialdehyde + NADP+ + Phosphate ⇌ N-Acetyl-L-glutamyl 5-phosphate + H+ + NADPH | cytosol | 1.2.1.38 | WP_011273442.1 | -
Acetylornithine transaminase | N2-Acetyl-L-ornithine + 2-Oxoglutarate ⇌ N-Acetyl-L-glutamate 5-semialdehyde + L-Glutamate | cytosol | 2.6.1.11 | CJEIK_RS04460 or WP_005296390.1 | -
N-acetylornithine deacetylase | N-Acetyl-L-glutamate 5-semialdehyde + H2O → Acetate + L-Glutamate 5-semialdehyde | cytosol | - | WP_011272982.1 | -
L-glutamate 5-semialdehyde dehydratase (spontaneous) | L-Glutamate 5-semialdehyde → 1-Pyrroline-5-carboxylate + H+ + H2O | cytosol | - | none (spontaneous) | -
1-pyrroline-5-carboxylate dehydrogenase | 1-Pyrroline-5-carboxylate + 2 H2O + NAD+ → L-Glutamate + H+ + NADH | cytosol | 1.5.1.12 | WP_011273135.1 | -
Glutamate 5-kinase | ATP + L-Glutamate → ADP + L-Glutamate 5-phosphate | cytosol | 2.7.2.11 | WP_005296466.1 | -
Glutamate-5-semialdehyde dehydrogenase | L-Glutamate 5-phosphate + H+ + NADPH → L-Glutamate 5-semialdehyde + NADP+ + Phosphate | cytosol | 1.2.1.41 | CJEIK_RS02950 | -
Glutamate 5 semialdehyde dehydrogenase | L-Glutamate 5-phosphate + H+ + NADH → L-Glutamate 5-semialdehyde + NAD+ + Phosphate | cytosol | 1.2.1.41 | CJEIK_RS02950 | -
Pyrroline-5-carboxylate reductase | 1-Pyrroline-5-carboxylate + 2 H+ + NADPH → NADP+ + L-Proline | cytosol | 1.5.1.2 | WP_011274212.1 | -
Proline dehydrogenase | FAD + L-Proline → 1-Pyrroline-5-carboxylate + FADH2 + H+ | cytosol | 1.5.99.8 | WP_011273135.1 | -
Pyrroline-5-carboxylate reductase(nadh) | 1-Pyrroline-5-carboxylate + 2 H+ + NADH → NAD+ + L-Proline | cytosol | 1.5.99.8 | WP_011274212.1 | -
Succinate-semialdehyde dehydrogenase (NAD) | H2O + NAD+ + Succinic semialdehyde → 2 H+ + NADH + Succinate | cytosol | 1.2.1.24 | WP_011273132.1 | -
Succinate-semialdehyde dehydrogenase (NADP) | H2O + NADP+ + Succinic semialdehyde → 2 H+ + NADPH + Succinate | cytosol | 1.2.1.79 | WP_011273132.1 or WP_011273904.1 | -
Acetylornithine deacetylase | N2-Acetyl-L-ornithine + H2O → Acetate + Ornithine | cytosol | 3.5.1.16 | WP_011272982.1 | -
Ornithine carbamoyltransferase | Carbamoyl phosphate + Ornithine ⇌ L-Citrulline + H+ + Phosphate | cytosol | 2.1.3.3 | WP_011273445.1 | -
Argininosuccinate synthase | L-Aspartate + ATP + L-Citrulline → AMP + N(omega)-(L-Arginino)succinate + H+ + Diphosphate | cytosol | 6.3.4.5 | CJEIK_RS04475 | -
Argininosuccinate lyase | N(omega)-(L-Arginino)succinate ⇌ L-Arginine + Fumarate | cytosol | 4.3.2.1 | WP_011273447.1 | -
Ornithine cyclodeaminase | Ornithine → Ammonium + L-Proline | cytosol | 4.3.1.12 | CJEIK_RS10670 | -
Ornithine Decarboxylase | H+ + Ornithine → CO2 + Putrescine | cytosol | 4.1.1.17 | - | -
Putrescine Transaminase | 2-Oxoglutarate + Putrescine → 4-Aminobutanal + L-Glutamate | cytosol | 2.6.1.82 | WP_005296390.1 | -
Ornithine transaminase | 2-Oxoglutarate + Ornithine → L-Glutamate + L-Glutamate 5-semialdehyde | cytosol | 2.6.1.13 | WP_005296390.1 | -
Carbamoyl-phosphate synthase (glutamine-hydrolysing) | 2 ATP + L-Glutamine + H2O + Bicarbonate → 2 ADP + Carbamoyl phosphate + L-Glutamate + 2 H+ + Phosphate | cytosol | 6.3.5.5 | WP_011273594.1 | -